Cardiolipin Biosynthesis CL(8:0/i-17:0/23:0/25:0) (SMP0519512)

Organism: Mus musculus
Category: Metabolite Pathway / Metabolic

Description
Cardiolipin (CL) is an important component of the inner mitochondrial membrane where it constitutes about 20% of the total lipid composition. It is essential for the optimal function of numerous enzymes that are involved in mitochondrial energy metabolism (Wikipedia). Cardiolipin biosynthesis occurs mainly in the mitochondria, but there also exists an alternative synthesis route for CDP-diacylglycerol that takes place in the endoplasmic reticulum. This second route may supplement this pathway. All membrane-localized enzymes are coloured dark green in the image. First, dihydroxyacetone phosphate (or glycerone phosphate) from glycolysis is used by the cytosolic enzyme glycerol-3-phosphate dehydrogenase [NAD(+)] to synthesize sn-glycerol 3-phosphate. Second, the mitochondrial outer membrane enzyme glycerol-3-phosphate acyltransferase esterifies an acyl-group to the sn-1 position of sn-glycerol 3-phosphate to form 1-acyl-sn-glycerol 3-phosphate (lysophosphatidic acid or LPA). Third, the enzyme 1-acyl-sn-glycerol-3-phosphate acyltransferase converts LPA into phosphatidic acid (PA or 1,2-diacyl-sn-glycerol 3-phosphate) by esterifying an acyl-group to the sn-2 position of the glycerol backbone. PA is then transferred to the inner mitochondrial membrane to continue cardiolipin synthesis. Fourth, magnesium-dependent phosphatidate cytidylyltransferase catalyzes the conversion of PA into CDP-diacylglycerol. Fifth, CDP-diacylglycerol--glycerol-3-phosphate 3-phosphatidyltransferase synthesizes phosphatidylglycerophosphate (PGP). Sixth, phosphatidylglycerophosphatase and protein-tyrosine phosphatase dephosphorylates PGP to form phosphatidylglycerol (PG). Last, cardiolipin synthase catalyzes the synthesis of cardiolipin by transferring a phosphatidyl group from a second CDP-diacylglycerol to PG. It requires a divalent metal cation cofactor.

Reactions among these elements
1. Dihydroxyacetone phosphate + NADH => Glycerol 3-phosphate + NAD; enzyme: Glycerol-3-phosphate dehydrogenase [NAD(+)], cytoplasmic (Gpd1)
2. Octanoyl-CoA + Glycerol 3-phosphate => Coenzyme A + LysoPA(8:0/0:0); enzyme: Glycerol-3-phosphate acyltransferase (Gpam)
3. LysoPA(8:0/0:0) + Isoheptadecanoyl-CoA => Coenzyme A + PA(8:0/i-17:0); enzyme: 1-Acyl-sn-glycerol-3-phosphate acyltransferase epsilon

Proteins
Glycerol-3-phosphate dehydrogenase [NAD(+)], cytoplasmic (Gpd1, P13707); Glycerol-3-phosphate dehydrogenase [NAD(+)], cytoplasmic (Gpd1, Q5DTS5); 1-Acyl-sn-glycerol-3-phosphate acyltransferase epsilon (Agpat5, Q9D1E8); 1-acyl-sn-glycerol-3-phosphate acyltransferase epsilon (Agpat5, Q8CGN6); Phosphatidate cytidylyltransferase 2 (Cds2, Q99L43); Phosphatidate cytidylyltransferase 2 (Cds2, Q6NSU1); CDP-diacylglycerol--glycerol-3-phosphate 3-phosphatidyltransferase, mitochondrial (Pgs1, Q8BHF7); CDP-diacylglycerol--glycerol-3-phosphate 3-phosphatidyltransferase, mitochondrial (Pgs1, Q8R4R7); Phosphatidylglycerophosphatase and protein-tyrosine phosphatase 1 (Ptpmt1, Q66GT5); Phosphatidylglycerophosphatase and protein-tyrosine phosphatase 1 (Ptpmt1, Q9D622); Glycerol-3-phosphate acyltransferase; Cardiolipin synthase

Genes in the diagram
Gpam, Crls1

Metabolites
Coenzyme A; Cytidine monophosphate; Cytidine triphosphate; Dihydroxyacetone phosphate; Glycerol 3-phosphate; Hydrogen Ion; Isoheptadecanoyl-CoA; LysoPA(8:0/0:0); NAD; NADH; Octanoyl-CoA; PA(8:0/i-17:0); PG(16:0/16:0); Phosphate; Pyrophosphate; Water

References
PMID 3027100, PMID 3755721, PMID 3015943, PMID 1721057, PMID 16682971, PMID 16141072